Fatty acid synthesis in Rikenellaceae nov ERR2221110
Subsystem of AGORA2 Rikenellaceae nov ERR2221110, a genome-scale metabolic model of Rikenellaceae nov ERR2221110, version 2.01. It holds 103 reactions and 9 genes.

reaction | equation | compartment | EC | gene rule | PMID
2-methylpropionyl-ACPmalonyl-[acyl-carrier-protein] C-acyltransferase (decarboxylating) | 2-methylpropionyl-ACP,isobutyryl-ACP + proton + Malonyl-[acyl-carrier protein] => 4-methyl-3-oxo-pentanoyl-ACP + acyl carrier protein + Carbon dioxide | cytosol | 2.3.1.41 | ERR2221110.contigs.RAST.CDS.2282 and ERR2221110.contigs.RAST.CDS.353 | -
4-methyl-3-oxo-pentanoyl-ACPNADP+ oxidoreductase | 4-methyl-3-oxo-pentanoyl-ACP + proton + Nicotinamide adenine dinucleotide phosphate - reduced <=> 4-methyl-3-hydroxy-pentanoyl-ACP + Nicotinamide adenine dinucleotide phosphate | cytosol | 1.1.1.100 | ERR2221110.contigs.RAST.CDS.1330 or ERR2221110.contigs.RAST.CDS.1645 | -
acyl-[acyl-carrier-protein] synthetase  (n-C12:0) | acyl carrier protein + ATP + laurate => AMP + Dodecanoyl-ACP (n-C12:0ACP) + Diphosphate | cytosol | 6.2.1.20 | - | -
3-oxoacyl-[acyl-carrier-protein] synthase (n-C14:0) | Dodecanoyl-ACP (n-C12:0ACP) + proton + Malonyl-[acyl-carrier protein] => 3-Oxotetradecanoyl-[acyl-carrier protein] + acyl carrier protein + Carbon dioxide | cytosol | 2.3.1.41 | ERR2221110.contigs.RAST.CDS.2282 and ERR2221110.contigs.RAST.CDS.353 | -
3-oxoacyl-[acyl-carrier-protein] reductase (n-C14:0) | 3-Oxotetradecanoyl-[acyl-carrier protein] + proton + Nicotinamide adenine dinucleotide phosphate - reduced <=> (R)-3-Hydroxytetradecanoyl-[acyl-carrier protein] + Nicotinamide adenine dinucleotide phosphate | cytosol | 1.1.1.100 | ERR2221110.contigs.RAST.CDS.1645 or ERR2221110.contigs.RAST.CDS.1330 | -
3-methylbutanoyl-ACPmalonyl-[acyl-carrier-protein] C-acyltransferase (decarboxylating) | 3-methylbutanoyl-ACP,isovaleryl-ACP + proton + Malonyl-[acyl-carrier protein] => 5-methyl-3-oxo-hexanoyl-ACP + acyl carrier protein + Carbon dioxide | cytosol | 2.3.1.41 | ERR2221110.contigs.RAST.CDS.2282 and ERR2221110.contigs.RAST.CDS.353 | -
5-methyl-3-oxo-hexanoyl-ACPNADP+ oxidoreductase | 5-methyl-3-oxo-hexanoyl-ACP + proton + Nicotinamide adenine dinucleotide phosphate - reduced <=> 5-methyl-3-hydroxy-hexanoyl-ACP + Nicotinamide adenine dinucleotide phosphate | cytosol | 1.1.1.100 | ERR2221110.contigs.RAST.CDS.1645 or ERR2221110.contigs.RAST.CDS.1330 | -
5-methyl-3-hydroxy-hexanoyl-ACP hydro-lyase | 5-methyl-3-hydroxy-hexanoyl-ACP => 5-methyl-trans-hex-2-enoyl-ACP + Water | cytosol | 4.2.1.59 | - | -
5-methyl-trans-hex-2-enoyl-ACPNAD+ oxidoreductase (A-specific) | 5-methyl-trans-hex-2-enoyl-ACP + proton + Nicotinamide adenine dinucleotide - reduced => 5-methyl-hexanoyl-ACP + Nicotinamide adenine dinucleotide | cytosol | 1.3.1.9 | ERR2221110.contigs.RAST.CDS.846 | -
5-methyl-hexanoyl-ACPmalonyl-[acyl-carrier-protein] C-acyltransferase (decarboxylating) | 5-methyl-hexanoyl-ACP + proton + Malonyl-[acyl-carrier protein] => 7-methyl-3-oxo-octanoyl-ACP + acyl carrier protein + Carbon dioxide | cytosol | 2.3.1.41 | ERR2221110.contigs.RAST.CDS.353 and ERR2221110.contigs.RAST.CDS.2282 | -
7-methyl-3-oxo-octanoyl-ACPNADP+ oxidoreductase | 7-methyl-3-oxo-octanoyl-ACP + proton + Nicotinamide adenine dinucleotide phosphate - reduced <=> 7-methyl-3-hydroxy-octanoyl-ACP + Nicotinamide adenine dinucleotide phosphate | cytosol | 1.1.1.100 | ERR2221110.contigs.RAST.CDS.1330 or ERR2221110.contigs.RAST.CDS.1645 | -
7-methyl-3-hydroxy-octanoyl-ACP hydro-lyase | 7-methyl-3-hydroxy-octanoyl-ACP => 7-methyl-trans-oct-2-enoyl-ACP + Water | cytosol | 4.2.1.59 | - | -
7-methyl-trans-oct-2-enoyl-ACPNAD+ oxidoreductase (A-specific) | 7-methyl-trans-oct-2-enoyl-ACP + proton + Nicotinamide adenine dinucleotide - reduced => 7-methyl-octanoyl-ACP + Nicotinamide adenine dinucleotide | cytosol | 1.3.1.9 | ERR2221110.contigs.RAST.CDS.846 | -
7-methyl-octanoyl-ACPmalonyl-[acyl-carrier-protein] C-acyltransferase (decarboxylating) | 7-methyl-octanoyl-ACP + proton + Malonyl-[acyl-carrier protein] => 9-methyl-3-oxo-decanoyl-ACP + acyl carrier protein + Carbon dioxide | cytosol | 2.3.1.41 | ERR2221110.contigs.RAST.CDS.353 and ERR2221110.contigs.RAST.CDS.2282 | -
9-methyl-3-oxo-decanoyl-ACPNADP+ oxidoreductase | 9-methyl-3-oxo-decanoyl-ACP + proton + Nicotinamide adenine dinucleotide phosphate - reduced <=> 9-methyl-3-hydroxy-decanoyl-ACP + Nicotinamide adenine dinucleotide phosphate | cytosol | 1.1.1.100 | ERR2221110.contigs.RAST.CDS.1645 or ERR2221110.contigs.RAST.CDS.1330 | -
9-methyl-3-hydroxy-decanoyl-ACP hydro-lyase | 9-methyl-3-hydroxy-decanoyl-ACP => 9-methyl-trans-dec-2-enoyl-ACP + Water | cytosol | 4.2.1.59 | - | -
9-methyl-trans-dec-2-enoyl-ACPNAD+ oxidoreductase (A-specific) | 9-methyl-trans-dec-2-enoyl-ACP + proton + Nicotinamide adenine dinucleotide - reduced => 9-methyl-decanoyl-ACP + Nicotinamide adenine dinucleotide | cytosol | 1.3.1.9 | ERR2221110.contigs.RAST.CDS.846 | -
9-methyl-decanoyl-ACPmalonyl-[acyl-carrier-protein] C-acyltransferase (decarboxylating) | 9-methyl-decanoyl-ACP + proton + Malonyl-[acyl-carrier protein] => 11-methyl-3-oxo-dodecanoyl-ACP + acyl carrier protein + Carbon dioxide | cytosol | 2.3.1.41 | ERR2221110.contigs.RAST.CDS.2282 and ERR2221110.contigs.RAST.CDS.353 | -
11-methyl-3-oxo-dodecanoyl-ACPNADP+ oxidoreductase | 11-methyl-3-oxo-dodecanoyl-ACP + proton + Nicotinamide adenine dinucleotide phosphate - reduced <=> 11-methyl-3-hydroxy-dodecanoyl-ACP + Nicotinamide adenine dinucleotide phosphate | cytosol | 1.1.1.100 | ERR2221110.contigs.RAST.CDS.1645 or ERR2221110.contigs.RAST.CDS.1330 | -
11-methyl-3-hydroxy-dodecanoyl-ACP hydro-lyase | 11-methyl-3-hydroxy-dodecanoyl-ACP => 11-methyl-trans-dodec-2-enoyl-ACP + Water | cytosol | 4.2.1.59 | - | -
11-methyl-trans-dodec-2-enoyl-ACPNAD+ oxidoreductase (A-specific) | 11-methyl-trans-dodec-2-enoyl-ACP + proton + Nicotinamide adenine dinucleotide - reduced => 11-methyl-dodecanoyl-ACP + Nicotinamide adenine dinucleotide | cytosol | 1.3.1.9 | ERR2221110.contigs.RAST.CDS.846 | -
11-methyl-dodecanoyl-ACPmalonyl-[acyl-carrier-protein] C-acyltransferase (decarboxylating) | 11-methyl-dodecanoyl-ACP + proton + Malonyl-[acyl-carrier protein] => 13-methyl-3-oxo-tetra-decanoyl-ACP + acyl carrier protein + Carbon dioxide | cytosol | 2.3.1.41 | ERR2221110.contigs.RAST.CDS.353 and ERR2221110.contigs.RAST.CDS.2282 | -
13-methyl-3-oxo-tetra-decanoyl-ACPNADP+ oxidoreductase | 13-methyl-3-oxo-tetra-decanoyl-ACP + proton + Nicotinamide adenine dinucleotide phosphate - reduced <=> 13-methyl-3-hydroxy-tetra-decanoyl-ACP + Nicotinamide adenine dinucleotide phosphate | cytosol | 1.1.1.100 | ERR2221110.contigs.RAST.CDS.1330 or ERR2221110.contigs.RAST.CDS.1645 | -
13-methyl-3-hydroxy-tetra-decanoyl-ACP hydro-lyase | 13-methyl-3-hydroxy-tetra-decanoyl-ACP => 13-methyl-trans-tetra-dec-2-enoyl-ACP + Water | cytosol | 4.2.1.59 | - | -
13-methyl-trans-tetra-dec-2-enoyl-ACPNAD+ oxidoreductase (A-specific) | 13-methyl-trans-tetra-dec-2-enoyl-ACP + proton + Nicotinamide adenine dinucleotide - reduced => 13-methyl-tetra-decanoyl-ACP + Nicotinamide adenine dinucleotide | cytosol | 1.3.1.9 | ERR2221110.contigs.RAST.CDS.846 | -
13-methyl-tetra-decanoyl-ACPmalonyl-[acyl-carrier-protein] C-acyltransferase (decarboxylating) | 13-methyl-tetra-decanoyl-ACP + proton + Malonyl-[acyl-carrier protein] => 15-methyl-3-oxo-hexa-decanoyl-ACP + acyl carrier protein + Carbon dioxide | cytosol | 2.3.1.41 | ERR2221110.contigs.RAST.CDS.2282 and ERR2221110.contigs.RAST.CDS.353 | -
15-methyl-3-oxo-hexa-decanoyl-ACPNADP+ oxidoreductase | 15-methyl-3-oxo-hexa-decanoyl-ACP + proton + Nicotinamide adenine dinucleotide phosphate - reduced <=> 15-methyl-3-hydroxy-hexa-decanoyl-ACP + Nicotinamide adenine dinucleotide phosphate | cytosol | 1.1.1.100 | ERR2221110.contigs.RAST.CDS.1645 or ERR2221110.contigs.RAST.CDS.1330 | -
15-methyl-3-hydroxy-hexa-decanoyl-ACP hydro-lyase | 15-methyl-3-hydroxy-hexa-decanoyl-ACP => 15-methyl-trans-hexa-dec-2-enoyl-ACP + Water | cytosol | 4.2.1.59 | - | -
15-methyl-trans-hexa-dec-2-enoyl-ACPNAD+ oxidoreductase (A-specific) | 15-methyl-trans-hexa-dec-2-enoyl-ACP + proton + Nicotinamide adenine dinucleotide - reduced => 15-methyl-hexa-decanoyl-ACP + Nicotinamide adenine dinucleotide | cytosol | 1.3.1.9 | ERR2221110.contigs.RAST.CDS.846 | -
4-methyl-3-oxo-hexanoyl-ACPmalonyl-[acyl-carrier-protein] C-acyltransferase (decarboxylating) | 2-methylbutanoyl-ACP,2-methylbutyryl-ACP + proton + Malonyl-[acyl-carrier protein] => 4-methyl-3-oxo-hexanoyl-ACP + acyl carrier protein + Carbon dioxide | cytosol | 2.3.1.41 | ERR2221110.contigs.RAST.CDS.353 and ERR2221110.contigs.RAST.CDS.2282 | -
4-methyl-3-oxo-hexanoyl-ACPNADP+ oxidoreductase | 4-methyl-3-oxo-hexanoyl-ACP + proton + Nicotinamide adenine dinucleotide phosphate - reduced <=> 4-methyl-3-hydroxy-hexanoyl-ACP + Nicotinamide adenine dinucleotide phosphate | cytosol | 1.1.1.100 | ERR2221110.contigs.RAST.CDS.1330 or ERR2221110.contigs.RAST.CDS.1645 | -
4-methyl-3-hydroxy-hexanoyl-ACP hydro-lyase | 4-methyl-3-hydroxy-hexanoyl-ACP => 4-methyl-trans-hex-2-enoyl-ACP + Water | cytosol | 4.2.1.59 | - | -
4-methyl-trans-hex-2-enoyl-ACPNAD+ oxidoreductase (A-specific) | 4-methyl-trans-hex-2-enoyl-ACP + proton + Nicotinamide adenine dinucleotide - reduced => 4-methyl-hexanoyl-ACP + Nicotinamide adenine dinucleotide | cytosol | 1.3.1.9 | ERR2221110.contigs.RAST.CDS.846 | -
4-methyl-hexanoyl-ACPmalonyl-[acyl-carrier-protein] C-acyltransferase (decarboxylating) | 4-methyl-hexanoyl-ACP + proton + Malonyl-[acyl-carrier protein] => 6-methyl-3-oxo-octanoyl-ACP + acyl carrier protein + Carbon dioxide | cytosol | 2.3.1.41 | ERR2221110.contigs.RAST.CDS.353 and ERR2221110.contigs.RAST.CDS.2282 | -
6-methyl-3-oxo-octanoyl-ACPNADP+ oxidoreductase | 6-methyl-3-oxo-octanoyl-ACP + proton + Nicotinamide adenine dinucleotide phosphate - reduced <=> 6-methyl-3-hydroxy-octanoyl-ACP + Nicotinamide adenine dinucleotide phosphate | cytosol | 1.1.1.100 | ERR2221110.contigs.RAST.CDS.1645 or ERR2221110.contigs.RAST.CDS.1330 | -
6-methyl-3-hydroxy-octanoyl-ACP hydro-lyase | 6-methyl-3-hydroxy-octanoyl-ACP => 6-methyl-trans-oct-2-enoyl-ACP + Water | cytosol | 4.2.1.59 | - | -
6-methyl-trans-oct-2-enoyl-ACPNAD+ oxidoreductase (A-specific) | 6-methyl-trans-oct-2-enoyl-ACP + proton + Nicotinamide adenine dinucleotide - reduced => 6-methyl-octanoyl-ACP + Nicotinamide adenine dinucleotide | cytosol | 1.3.1.9 | ERR2221110.contigs.RAST.CDS.846 | -
6-methyl-octanoyl-ACPmalonyl-[acyl-carrier-protein] C-acyltransferase (decarboxylating) | 6-methyl-octanoyl-ACP + proton + Malonyl-[acyl-carrier protein] => 8-methyl-3-oxo-decanoyl-ACP + acyl carrier protein + Carbon dioxide | cytosol | 2.3.1.41 | ERR2221110.contigs.RAST.CDS.2282 and ERR2221110.contigs.RAST.CDS.353 | -
8-methyl-3-oxo-decanoyl-ACPNADP+ oxidoreductase | 8-methyl-3-oxo-decanoyl-ACP + proton + Nicotinamide adenine dinucleotide phosphate - reduced <=> 8-methyl-3-hydroxy-decanoyl-ACP + Nicotinamide adenine dinucleotide phosphate | cytosol | 1.1.1.100 | ERR2221110.contigs.RAST.CDS.1330 or ERR2221110.contigs.RAST.CDS.1645 | -
8-methyl-3-hydroxy-decanoyl-ACP hydro-lyase | 8-methyl-3-hydroxy-decanoyl-ACP => 8-methyl-trans-dec-2-enoyl-ACP + Water | cytosol | 4.2.1.59 | - | -
8-methyl-trans-dec-2-enoyl-ACPNAD+ oxidoreductase (A-specific) | 8-methyl-trans-dec-2-enoyl-ACP + proton + Nicotinamide adenine dinucleotide - reduced => 8-methyl-decanoyl-ACP + Nicotinamide adenine dinucleotide | cytosol | 1.3.1.9 | ERR2221110.contigs.RAST.CDS.846 | -
8-methyl-decanoyl-ACPmalonyl-[acyl-carrier-protein] C-acyltransferase (decarboxylating) | 8-methyl-decanoyl-ACP + proton + Malonyl-[acyl-carrier protein] => 10-methyl-3-oxo-dodecanoyl-ACP + acyl carrier protein + Carbon dioxide | cytosol | 2.3.1.41 | ERR2221110.contigs.RAST.CDS.2282 and ERR2221110.contigs.RAST.CDS.353 | -
10-methyl-3-oxo-dodecanoyl-ACPNADP+ oxidoreductase | 10-methyl-3-oxo-dodecanoyl-ACP + proton + Nicotinamide adenine dinucleotide phosphate - reduced <=> 10-methyl-3-hydroxy-dodecanoyl-ACP + Nicotinamide adenine dinucleotide phosphate | cytosol | 1.1.1.100 | ERR2221110.contigs.RAST.CDS.1645 or ERR2221110.contigs.RAST.CDS.1330 | -
10-methyl-3-hydroxy-dodecanoyl-ACP hydro-lyase | 10-methyl-3-hydroxy-dodecanoyl-ACP => 10-methyl-trans-dodec-2-enoyl-ACP + Water | cytosol | 4.2.1.59 | - | -
10-methyl-trans-dodec-2-enoyl-ACPNAD+ oxidoreductase (A-specific) | 10-methyl-trans-dodec-2-enoyl-ACP + proton + Nicotinamide adenine dinucleotide - reduced => 10-methyl-dodecanoyl-ACP + Nicotinamide adenine dinucleotide | cytosol | 1.3.1.9 | ERR2221110.contigs.RAST.CDS.846 | -
10-methyl-dodecanoyl-ACPmalonyl-[acyl-carrier-protein] C-acyltransferase (decarboxylating) | 10-methyl-dodecanoyl-ACP + proton + Malonyl-[acyl-carrier protein] => 12-methyl-3-oxo-tetra-decanoyl-ACP + acyl carrier protein + Carbon dioxide | cytosol | 2.3.1.41 | ERR2221110.contigs.RAST.CDS.2282 and ERR2221110.contigs.RAST.CDS.353 | -
12-methyl-3-oxo-tetra-decanoyl-ACPNADP+ oxidoreductase | 12-methyl-3-oxo-tetra-decanoyl-ACP + proton + Nicotinamide adenine dinucleotide phosphate - reduced <=> 12-methyl-3-hydroxy-tetra-decanoyl-ACP + Nicotinamide adenine dinucleotide phosphate | cytosol | 1.1.1.100 | ERR2221110.contigs.RAST.CDS.1330 or ERR2221110.contigs.RAST.CDS.1645 | -
12-methyl-3-hydroxy-tetra-decanoyl-ACP hydro-lyase | 12-methyl-3-hydroxy-tetra-decanoyl-ACP => 12-methyl-trans-tetra-dec-2-enoyl-ACP + Water | cytosol | 4.2.1.59 | - | -
12-methyl-trans-tetra-dec-2-enoyl-ACPNAD+ oxidoreductase (A-specific) | 12-methyl-trans-tetra-dec-2-enoyl-ACP + proton + Nicotinamide adenine dinucleotide - reduced => 12-methyl-tetra-decanoyl-ACP + Nicotinamide adenine dinucleotide | cytosol | 1.3.1.9 | ERR2221110.contigs.RAST.CDS.846 | -
12-methyl-tetra-decanoyl-ACPmalonyl-[acyl-carrier-protein] C-acyltransferase (decarboxylating) | 12-methyl-tetra-decanoyl-ACP + proton + Malonyl-[acyl-carrier protein] => 14-methyl-3-oxo-hexa-decanoyl-ACP + acyl carrier protein + Carbon dioxide | cytosol | 2.3.1.41 | ERR2221110.contigs.RAST.CDS.353 and ERR2221110.contigs.RAST.CDS.2282 | -
14-methyl-3-oxo-hexa-decanoyl-ACPNADP+ oxidoreductase | 14-methyl-3-oxo-hexa-decanoyl-ACP + proton + Nicotinamide adenine dinucleotide phosphate - reduced <=> 14-methyl-3-hydroxy-hexa-decanoyl-ACP + Nicotinamide adenine dinucleotide phosphate | cytosol | 1.1.1.100 | ERR2221110.contigs.RAST.CDS.1330 or ERR2221110.contigs.RAST.CDS.1645 | -
14-methyl-3-hydroxy-hexa-decanoyl-ACP hydro-lyase | 14-methyl-3-hydroxy-hexa-decanoyl-ACP => 14-methyl-trans-hexa-dec-2-enoyl-ACP + Water | cytosol | 4.2.1.59 | - | -
14-methyl-trans-hexa-dec-2-enoyl-ACPNAD+ oxidoreductase (A-specific) | 14-methyl-trans-hexa-dec-2-enoyl-ACP + proton + Nicotinamide adenine dinucleotide - reduced => 14-methyl-hexa-decanoyl-ACP + Nicotinamide adenine dinucleotide | cytosol | 1.3.1.9 | ERR2221110.contigs.RAST.CDS.846 | -
enoyl-[acyl-carrier-protein] reductase (NADH) (n-C10:0) | proton + Nicotinamide adenine dinucleotide - reduced + trans-Dec-2-enoyl-[acyl-carrier protein] => Decanoyl-ACP (n-C10:0ACP) + Nicotinamide adenine dinucleotide | cytosol | 1.3.1.9 | ERR2221110.contigs.RAST.CDS.846 | -
3-oxoacyl-[acyl-carrier-protein] synthase (n-C12:0) | Decanoyl-ACP (n-C10:0ACP) + proton + Malonyl-[acyl-carrier protein] => 3-Oxododecanoyl-[acyl-carrier protein] + acyl carrier protein + Carbon dioxide | cytosol | 2.3.1.41 | ERR2221110.contigs.RAST.CDS.353 and ERR2221110.contigs.RAST.CDS.2282 | -
3-oxoacyl-[acyl-carrier-protein] reductase (n-C12:0) | 3-Oxododecanoyl-[acyl-carrier protein] + proton + Nicotinamide adenine dinucleotide phosphate - reduced <=> (R)-3-Hydroxydodecanoyl-[acyl-carrier protein] + Nicotinamide adenine dinucleotide phosphate | cytosol | 1.1.1.100 | ERR2221110.contigs.RAST.CDS.1330 or ERR2221110.contigs.RAST.CDS.1645 | -
10-methyl-trans-undec-2-enoyl-ACPNAD+ oxidoreductase (A-specific) | 10-methyl-trans-undec-2-enoyl-ACP + proton + Nicotinamide adenine dinucleotide - reduced => 10-methyl-undecanoyl-ACP + Nicotinamide adenine dinucleotide | cytosol | 1.3.1.9 | ERR2221110.contigs.RAST.CDS.846 | -
10-methyl-undecanoyl-ACPmalonyl-[acyl-carrier-protein] C-acyltransferase (decarboxylating) | 10-methyl-undecanoyl-ACP + proton + Malonyl-[acyl-carrier protein] => 12-methyl-3-oxo-tridecanoyl-ACP + acyl carrier protein + Carbon dioxide | cytosol | 2.3.1.41 | ERR2221110.contigs.RAST.CDS.2282 and ERR2221110.contigs.RAST.CDS.353 | -
12-methyl-3-oxo-tridecanoyl-ACPNADP+ oxidoreductase | 12-methyl-3-oxo-tridecanoyl-ACP + proton + Nicotinamide adenine dinucleotide phosphate - reduced <=> 12-methyl-3-hydroxy-tridecanoyl-ACP + Nicotinamide adenine dinucleotide phosphate | cytosol | 1.1.1.100 | ERR2221110.contigs.RAST.CDS.1645 or ERR2221110.contigs.RAST.CDS.1330 | -
enoyl-[acyl-carrier-protein] reductase (NADH) (n-C12:0) | proton + Nicotinamide adenine dinucleotide - reduced + trans-Dodec-2-enoyl-[acyl-carrier protein] => Dodecanoyl-ACP (n-C12:0ACP) + Nicotinamide adenine dinucleotide | cytosol | 1.3.1.9 | ERR2221110.contigs.RAST.CDS.846 | -
12-methyl-trans-tridec-2-enoyl-ACPNAD+ oxidoreductase (A-specific) | 12-methyl-trans-tridec-2-enoyl-ACP + proton + Nicotinamide adenine dinucleotide - reduced => 12-methyl-tridecanoyl-ACP + Nicotinamide adenine dinucleotide | cytosol | 1.3.1.9 | ERR2221110.contigs.RAST.CDS.846 | -
12-methyl-tridecanoyl-ACPmalonyl-[acyl-carrier-protein] C-acyltransferase (decarboxylating) | 12-methyl-tridecanoyl-ACP + proton + Malonyl-[acyl-carrier protein] => 14-methyl-3-oxo-pentadecanoyl-ACP + acyl carrier protein + Carbon dioxide | cytosol | 2.3.1.41 | ERR2221110.contigs.RAST.CDS.2282 and ERR2221110.contigs.RAST.CDS.353 | -
14-methyl-3-oxo-pentadecanoyl-ACPNADP+ oxidoreductase | 14-methyl-3-oxo-pentadecanoyl-ACP + proton + Nicotinamide adenine dinucleotide phosphate - reduced <=> 14-methyl-3-hydroxy-pentadecanoyl-ACP + Nicotinamide adenine dinucleotide phosphate | cytosol | 1.1.1.100 | ERR2221110.contigs.RAST.CDS.1330 or ERR2221110.contigs.RAST.CDS.1645 | -
enoyl-[acyl-carrier-protein] reductase (NADH) (n-C14:0) | proton + Nicotinamide adenine dinucleotide - reduced + trans-Tetradec-2-enoyl-[acyl-carrier protein] => Myristoyl-ACP (n-C14:0ACP) + Nicotinamide adenine dinucleotide | cytosol | 1.3.1.9 | ERR2221110.contigs.RAST.CDS.846 | -
3-oxoacyl-[acyl-carrier-protein] synthase (n-C16:0) | proton + Malonyl-[acyl-carrier protein] + Myristoyl-ACP (n-C14:0ACP) => 3-Oxohexadecanoyl-[acyl-carrier protein] + acyl carrier protein + Carbon dioxide | cytosol | 2.3.1.41 | ERR2221110.contigs.RAST.CDS.2282 and ERR2221110.contigs.RAST.CDS.353 | -
3-oxoacyl-[acyl-carrier-protein] reductase (n-C16:0) | 3-Oxohexadecanoyl-[acyl-carrier protein] + proton + Nicotinamide adenine dinucleotide phosphate - reduced <=> R-3-hydroxypalmitoyl-[acyl-carrier protein] + Nicotinamide adenine dinucleotide phosphate | cytosol | 1.1.1.100 | ERR2221110.contigs.RAST.CDS.1645 or ERR2221110.contigs.RAST.CDS.1330 | -
14-methyl-trans-pentadec-2-enoyl-ACPNAD+ oxidoreductase (A-specific) | 14-methyl-trans-pentadec-2-enoyl-ACP + proton + Nicotinamide adenine dinucleotide - reduced => 14-methyl-pentadecanoyl-ACP + Nicotinamide adenine dinucleotide | cytosol | 1.3.1.9 | ERR2221110.contigs.RAST.CDS.846 | -
enoyl-[acyl-carrier-protein] reductase (NADH) (n-C16:0) | proton + Nicotinamide adenine dinucleotide - reduced + trans-Hexadec-2-enoyl-[acyl-carrier protein] => Nicotinamide adenine dinucleotide + Palmitoyl-ACP (n-C16:0ACP) | cytosol | 1.3.1.9 | ERR2221110.contigs.RAST.CDS.846 | -
3-oxoacyl-[acyl-carrier-protein] synthase (n-C18:0) | proton + Malonyl-[acyl-carrier protein] + Palmitoyl-ACP (n-C16:0ACP) => 3-Oxooctadecanoyl-[acyl-carrier protein] + acyl carrier protein + Carbon dioxide | cytosol | 2.3.1.41 | ERR2221110.contigs.RAST.CDS.2282 and ERR2221110.contigs.RAST.CDS.353 | -
3-oxoacyl-[acyl-carrier-protein] reductase (n-C18:0) | 3-Oxooctadecanoyl-[acyl-carrier protein] + proton + Nicotinamide adenine dinucleotide phosphate - reduced <=> (R)-3-Hydroxyoctadecanoyl-[acyl-carrier protein] + Nicotinamide adenine dinucleotide phosphate | cytosol | 1.1.1.100 | ERR2221110.contigs.RAST.CDS.1645 or ERR2221110.contigs.RAST.CDS.1330 | -
enoyl-[acyl-carrier-protein] reductase (NADH) (n-C18:0) | proton + Nicotinamide adenine dinucleotide - reduced + trans-octadec-2-enoyl-[acyl-carrier protein] => Nicotinamide adenine dinucleotide + Octadecanoyl-ACP (n-C18:0ACP) | cytosol | 1.3.1.9 | ERR2221110.contigs.RAST.CDS.846 | -
enoyl-[acyl-carrier-protein] reductase (NADH) (n-C4:0) | But-2-enoyl-[acyl-carrier protein] + proton + Nicotinamide adenine dinucleotide - reduced => Butyryl-ACP (n-C4:0ACP) + Nicotinamide adenine dinucleotide | cytosol | 1.3.1.9 | ERR2221110.contigs.RAST.CDS.846 | -
3-oxoacyl-[acyl-carrier-protein] synthase (n-C6:0) | Butyryl-ACP (n-C4:0ACP) + proton + Malonyl-[acyl-carrier protein] => 3-Oxohexanoyl-[acyl-carrier protein] + acyl carrier protein + Carbon dioxide | cytosol | 2.3.1.41 | ERR2221110.contigs.RAST.CDS.2282 and ERR2221110.contigs.RAST.CDS.353 | -
3-oxoacyl-[acyl-carrier-protein] reductase (n-C6:0) | 3-Oxohexanoyl-[acyl-carrier protein] + proton + Nicotinamide adenine dinucleotide phosphate - reduced <=> (R)-3-Hydroxyhexanoyl-[acyl-carrier protein] + Nicotinamide adenine dinucleotide phosphate | cytosol | 1.1.1.100 | ERR2221110.contigs.RAST.CDS.1645 or ERR2221110.contigs.RAST.CDS.1330 | -
4-methyl-trans-pent-2-enoyl-ACPNAD+ oxidoreductase (A-specific) | 4-methyl-trans-pent-2-enoyl-ACP + proton + Nicotinamide adenine dinucleotide - reduced => 4-methyl-pentanoyl-ACP + Nicotinamide adenine dinucleotide | cytosol | 1.3.1.9 | ERR2221110.contigs.RAST.CDS.846 | -
4-methyl-pentanoyl-ACPmalonyl-[acyl-carrier-protein] C-acyltransferase (decarboxylating) | 4-methyl-pentanoyl-ACP + proton + Malonyl-[acyl-carrier protein] => 6-methyl-3-oxo-heptanoyl-ACP + acyl carrier protein + Carbon dioxide | cytosol | 2.3.1.41 | ERR2221110.contigs.RAST.CDS.2282 and ERR2221110.contigs.RAST.CDS.353 | -
6-methyl-3-oxo-heptanoyl-ACPNADP+ oxidoreductase | 6-methyl-3-oxo-heptanoyl-ACP + proton + Nicotinamide adenine dinucleotide phosphate - reduced <=> 6-methyl-3-hydroxy-heptanoyl-ACP + Nicotinamide adenine dinucleotide phosphate | cytosol | 1.1.1.100 | ERR2221110.contigs.RAST.CDS.1330 or ERR2221110.contigs.RAST.CDS.1645 | -
enoyl-[acyl-carrier-protein] reductase (NADH) (n-C6:0) | proton + Nicotinamide adenine dinucleotide - reduced + trans-Hex-2-enoyl-[acyl-carrier protein] => Hexanoyl-ACP (n-C6:0ACP) + Nicotinamide adenine dinucleotide | cytosol | 1.3.1.9 | ERR2221110.contigs.RAST.CDS.846 | -
3-oxoacyl-[acyl-carrier-protein] synthase (n-C8:0) | proton + Hexanoyl-ACP (n-C6:0ACP) + Malonyl-[acyl-carrier protein] => 3-Oxooctanoyl-[acyl-carrier protein] + acyl carrier protein + Carbon dioxide | cytosol | 2.3.1.41 | ERR2221110.contigs.RAST.CDS.353 and ERR2221110.contigs.RAST.CDS.2282 | -
3-oxoacyl-[acyl-carrier-protein] reductase (n-C8:0) | 3-Oxooctanoyl-[acyl-carrier protein] + proton + Nicotinamide adenine dinucleotide phosphate - reduced <=> (R)-3-Hydroxyoctanoyl-[acyl-carrier protein] + Nicotinamide adenine dinucleotide phosphate | cytosol | 1.1.1.100 | ERR2221110.contigs.RAST.CDS.1645 or ERR2221110.contigs.RAST.CDS.1330 | -
6-methyl-trans-hept-2-enoyl-ACPNAD+ oxidoreductase (A-specific) | 6-methyl-trans-hept-2-enoyl-ACP + proton + Nicotinamide adenine dinucleotide - reduced => 6-methyl-heptanoyl-ACP + Nicotinamide adenine dinucleotide | cytosol | 1.3.1.9 | ERR2221110.contigs.RAST.CDS.846 | -
6-methyl-heptanoyl-ACPmalonyl-[acyl-carrier-protein] C-acyltransferase (decarboxylating) | 6-methyl-heptanoyl-ACP + proton + Malonyl-[acyl-carrier protein] => 8-methyl-3-oxo-nonanoyl-ACP + acyl carrier protein + Carbon dioxide | cytosol | 2.3.1.41 | ERR2221110.contigs.RAST.CDS.2282 and ERR2221110.contigs.RAST.CDS.353 | -
8-methyl-3-oxo-nonanoyl-ACPNADP+ oxidoreductase | 8-methyl-3-oxo-nonanoyl-ACP + proton + Nicotinamide adenine dinucleotide phosphate - reduced <=> 8-methyl-3-hydroxy-nonanoyl-ACP + Nicotinamide adenine dinucleotide phosphate | cytosol | 1.1.1.100 | ERR2221110.contigs.RAST.CDS.1645 or ERR2221110.contigs.RAST.CDS.1330 | -
enoyl-[acyl-carrier-protein] reductase (NADH) (n-C8:0) | proton + Nicotinamide adenine dinucleotide - reduced + trans-Oct-2-enoyl-[acyl-carrier protein] => Nicotinamide adenine dinucleotide + Octanoyl-ACP (n-C8:0ACP) | cytosol | 1.3.1.9 | ERR2221110.contigs.RAST.CDS.846 | -
3-oxoacyl-[acyl-carrier-protein] synthase (n-C10:0) | proton + Malonyl-[acyl-carrier protein] + Octanoyl-ACP (n-C8:0ACP) => 3-Oxodecanoyl-[acyl-carrier protein] + acyl carrier protein + Carbon dioxide | cytosol | 2.3.1.41 | ERR2221110.contigs.RAST.CDS.2282 and ERR2221110.contigs.RAST.CDS.353 | -
3-oxoacyl-[acyl-carrier-protein] reductase (n-C10:0) | 3-Oxodecanoyl-[acyl-carrier protein] + proton + Nicotinamide adenine dinucleotide phosphate - reduced <=> (R)-3-Hydroxydecanoyl-[acyl-carrier protein] + Nicotinamide adenine dinucleotide phosphate | cytosol | 1.1.1.100 | ERR2221110.contigs.RAST.CDS.1645 or ERR2221110.contigs.RAST.CDS.1330 | -
8-methyl-trans-non-2-enoyl-ACPNAD+ oxidoreductase (A-specific) | 8-methyl-trans-non-2-enoyl-ACP + proton + Nicotinamide adenine dinucleotide - reduced => 8-methyl-nonanoyl-ACP + Nicotinamide adenine dinucleotide | cytosol | 1.3.1.9 | ERR2221110.contigs.RAST.CDS.846 | -
8-methyl-nonanoyl-ACPmalonyl-[acyl-carrier-protein] C-acyltransferase (decarboxylating) | 8-methyl-nonanoyl-ACP + proton + Malonyl-[acyl-carrier protein] => 10-methyl-3-oxo-undecanoyl-ACP + acyl carrier protein + Carbon dioxide | cytosol | 2.3.1.41 | ERR2221110.contigs.RAST.CDS.2282 and ERR2221110.contigs.RAST.CDS.353 | -
10-methyl-3-oxo-undecanoyl-ACPNADP+ oxidoreductase | 10-methyl-3-oxo-undecanoyl-ACP + proton + Nicotinamide adenine dinucleotide phosphate - reduced <=> 10-methyl-3-hydroxy-undecanoyl-ACP + Nicotinamide adenine dinucleotide phosphate | cytosol | 1.1.1.100 | ERR2221110.contigs.RAST.CDS.1645 or ERR2221110.contigs.RAST.CDS.1330 | -
Fatty-Acid- Coenzyme A Ligase (Tetradecanoate) | ATP + Coenzyme A + tetradecanoate (n-C14:0) => AMP + Diphosphate + Tetradecanoyl-CoA (n-C14:0CoA) | cytosol | 6.2.1.3 | ERR2221110.contigs.RAST.CDS.887 or ERR2221110.contigs.RAST.CDS.957 or ERR2221110.contigs.RAST.CDS.1918 or ERR2221110.contigs.RAST.CDS.888 | -
C160 Fatty Acid Activation | ATP + Coenzyme A + Hexadecanoate (n-C16:0) => AMP + Palmitoyl-CoA (n-C16:0CoA) + Diphosphate | cytosol | 6.2.1.3 | ERR2221110.contigs.RAST.CDS.1918 or ERR2221110.contigs.RAST.CDS.888 or ERR2221110.contigs.RAST.CDS.887 or ERR2221110.contigs.RAST.CDS.957 | -
Fatty-Acid- Coenzyme A Ligase (Hexadecenoate) | ATP + Coenzyme A + Hexadecenoate (n-C16:1) <=> AMP + Hexadecenoyl-CoA (n-C16:1CoA) + Diphosphate | cytosol | - | ERR2221110.contigs.RAST.CDS.887 or ERR2221110.contigs.RAST.CDS.957 or ERR2221110.contigs.RAST.CDS.1918 or ERR2221110.contigs.RAST.CDS.888 | -
C180 Fatty Acid Activation | ATP + Coenzyme A + octadecanoate (n-C18:0) => AMP + Diphosphate + Stearoyl-CoA (n-C18:0CoA) | cytosol | 6.2.1.3 | ERR2221110.contigs.RAST.CDS.888 or ERR2221110.contigs.RAST.CDS.1918 or ERR2221110.contigs.RAST.CDS.957 or ERR2221110.contigs.RAST.CDS.887 | -
C181 Fatty Acid Activation | ATP + Coenzyme A + octadecenoate (n-C18:1) => AMP + Octadecenoyl-CoA (n-C18:1CoA) + Diphosphate | cytosol | 6.2.1.3 | ERR2221110.contigs.RAST.CDS.888 or ERR2221110.contigs.RAST.CDS.1918 or ERR2221110.contigs.RAST.CDS.957 or ERR2221110.contigs.RAST.CDS.887 | -
fatty-acid--CoA ligase (ANTEISO15) | ATP + Coenzyme A + Fatty acid (Anteiso-C15:0) <=> fa4coa,Anteiso-C15:0 CoA Anteisopentadecanoyl-CoA + AMP + Diphosphate | cytosol | 6.2.1.3 | ERR2221110.contigs.RAST.CDS.887 or ERR2221110.contigs.RAST.CDS.957 or ERR2221110.contigs.RAST.CDS.1918 or ERR2221110.contigs.RAST.CDS.888 | -
fatty-acid--CoA ligase (ANTEISO17) | ATP + Coenzyme A + Fatty acid (Anteiso-C17:0) <=> fa12coa,Anteiso-C17:0 CoA Anteisoheptadecanoyl-CoA + AMP + Diphosphate | cytosol | 6.2.1.3 | ERR2221110.contigs.RAST.CDS.1918 or ERR2221110.contigs.RAST.CDS.888 or ERR2221110.contigs.RAST.CDS.957 or ERR2221110.contigs.RAST.CDS.887 | -
fatty-acid--CoA ligase (ISO14) | ATP + Coenzyme A + Fatty acid (Iso-C14:0) <=> AMP + fa1coa,Iso-C14:0 CoA Isotetradecanoyl-CoA + Diphosphate | cytosol | 6.2.1.3 | ERR2221110.contigs.RAST.CDS.1918 or ERR2221110.contigs.RAST.CDS.888 or ERR2221110.contigs.RAST.CDS.887 or ERR2221110.contigs.RAST.CDS.957 | -
fatty-acid--CoA ligase (ISO15) | ATP + Coenzyme A + Fatty acid (Iso-C15:0) <=> AMP + fa3coa,Iso-C15:0 CoA Isopentadecanoyl-CoA + Diphosphate | cytosol | 6.2.1.3 | ERR2221110.contigs.RAST.CDS.1918 or ERR2221110.contigs.RAST.CDS.888 or ERR2221110.contigs.RAST.CDS.887 or ERR2221110.contigs.RAST.CDS.957 | -
fatty-acid--CoA ligase (ISO16) | ATP + Coenzyme A + Fatty acid (iso-C16:0) <=> AMP + fa6coa,Iso-C16:0 CoA Isohexadecanoyl-CoA + Diphosphate | cytosol | 6.2.1.3 | ERR2221110.contigs.RAST.CDS.957 or ERR2221110.contigs.RAST.CDS.887 or ERR2221110.contigs.RAST.CDS.888 or ERR2221110.contigs.RAST.CDS.1918 | -
fatty-acid--CoA ligase (ISO17) | ATP + Coenzyme A + Fatty acid (Iso-C17:0) <=> AMP + fa11coa, Iso-C17:0 CoA Isoheptadecanoyl-CoA + Diphosphate | cytosol | 6.2.1.3 | ERR2221110.contigs.RAST.CDS.887 or ERR2221110.contigs.RAST.CDS.957 or ERR2221110.contigs.RAST.CDS.888 or ERR2221110.contigs.RAST.CDS.1918 | -
beta-ketoacyl-ACP synthase | Acetyl-ACP + proton + Malonyl-[acyl-carrier protein] => acyl carrier protein + Acetoacetyl-ACP + Carbon dioxide | cytosol | 2.3.1.41 | ERR2221110.contigs.RAST.CDS.353 and ERR2221110.contigs.RAST.CDS.2282 | -
3-oxoacyl-[acyl-carrier-protein] reductase (n-C4:0) | Acetoacetyl-ACP + proton + Nicotinamide adenine dinucleotide phosphate - reduced <=> (3R)-3-Hydroxyacyl-[acyl-carrier protein] + Nicotinamide adenine dinucleotide phosphate | cytosol | 1.1.1.100 | ERR2221110.contigs.RAST.CDS.1645 or ERR2221110.contigs.RAST.CDS.1330 | -
b-ketoacyl synthetase (n-C18:1), reversed | 8 Carbon dioxide + 9 Coenzyme A + 7 Water + 15 Nicotinamide adenine dinucleotide phosphate + octadecenoate (n-C18:1) => Acetyl-CoA + 22 proton + 8 Malonyl-CoA + 15 Nicotinamide adenine dinucleotide phosphate - reduced | cytosol | 2.3.1.41 | - | -